One subsystem of 411473.3 (emmamglass/ProbioticsAndWomensHealth), a genome-scale metabolic model of Ruminococcus callidus ATCC 27760: 5 reactions and 3 genes.
The model file names no subsystems; reactions are grouped by the subsystem or pathway that their identifiers have in BiGG, VMH, KEGG or MetaCyc, so a group may be only a fragment of its pathway.
Identifiers like ehl:EHLA_0148 are KEGG genes, often of other species, which seem to stand in for this genome's matching genes.

reaction | equation | compartment | EC | gene rule | PMID
O-Phospho-4-hydroxy-L-threonine:2-oxoglutarate aminotransferase | 4-(Phosphonooxy)-threonine + 2-Oxoglutarate <=> 2-Oxo-3-hydroxy-4-phosphobutanoate + L-Glutamate | cytosol | 2.6.1.52 | ehl:EHLA_0148 | -
O-Phospho-4-hydroxy-L-threonine phospho-lyase (adding water) | H2O + 4-(Phosphonooxy)-threonine => 4-Hydroxy-L-threonine + Phosphate | cytosol | 4.2.3.1 | ral:Rumal_3748 | -
Rxnbwi-11.D | Pyridoxal + ATP <=> Pyridoxal phosphate + ADP + H+ | cytosol | 2.7.1.35 | hsd:SD1D_1215 | -
2.7.1.35 (Plastidal) | Pyridoxol + ATP <=> Pyridoxine phosphate + ADP + H+ | cytosol | 2.7.1.-, 2.7.1.35 | hsd:SD1D_1215 | -
2.7.1.35 (Plastidal) | PM + ATP <=> Pyridoxamine phosphate + ADP + H+ | cytosol | 2.7.1.35 | hsd:SD1D_1215 | -

Subsystem: Vitamin B6 metabolism